One subsystem of D2M19 (sirno/niche_expansion_data), a genome-scale metabolic model of an organism or community that the file does not name: 161 reactions and 24 genes (part 2 of 2).
The model file names no subsystems; reactions are grouped by the subsystem or pathway that their identifiers have in BiGG, VMH, KEGG or MetaCyc, so a group may be only a fragment of its pathway.

reaction | equation | compartment | EC | gene rule | PMID
2-acyl-glycerophospho-ethanolamine acyltransferase (n-C18:0) | 2-Acyl-sn-glycero-3-phosphoethanolamine (n-C18:0) + ATP + Octadecanoate (n-C18:0) -> AMP + Phosphatidylethanolamine (dioctadecanoyl, n-C18:0) + Diphosphate | cytosol | 2.3.1.40 | SEED_fig_6666666_289150_peg_585 | -
2-acyl-glycerophospho-glycerol acyltransferase (n-C18:0) | 2-Acyl-sn-glycero-3-phosphoglycerol (n-C18:0) + ATP + Octadecanoate (n-C18:0) -> AMP + Phosphatidylglycerol (dioctadecanoyl, n-C18:0) + Diphosphate | cytosol | - | SEED_fig_6666666_289150_peg_585 | -
Phosphatidylglycerol phosphate phosphatase (periplasm, n-C14:0) | H2O + Phosphatidylglycerophosphate (didodecanoyl, n-C12:0) -> Phosphatidylglycerol (didodecanoyl, n-C12:0) + Phosphate | periplasm | 3.1.3.27 | SEED_fig_6666666_289150_peg_1249 | -
Cardiolipin synthase (periplasmic, n-C12:0) | 2 Phosphatidylglycerol (didodecanoyl, n-C12:0) <-> Cardiolipin (tetradodecanoyl, n-C12:0) + Glycerol | periplasm | - | SEED_fig_6666666_289150_peg_131 or SEED_fig_6666666_289150_peg_1479 or SEED_fig_6666666_289150_peg_1748 | -
Cardiolipin hydrolase (periplasm, n-C12:0) | Cardiolipin (tetradodecanoyl, n-C12:0) + H2O -> H+ + 1,2-didodecanoyl-sn-glycerol 3-phosphate + Phosphatidylglycerol (didodecanoyl, n-C12:0) | periplasm | - | - | -
Phospholipase A2 (phosphatidate, n-C12:0) (periplasm) | H2O + 1,2-didodecanoyl-sn-glycerol 3-phosphate -> 1-dodecanoyl-sn-glycerol 3-phosphate + Dodecanoate (n-C12:0) + H+ | periplasm | 3.1.1.4 | SEED_fig_6666666_289150_peg_178 | -
Lysophospholipase L1 (2-acylglycerophosphotidate, n-C12:0) (periplasm) | 1-dodecanoyl-sn-glycerol 3-phosphate + H2O -> Dodecanoate (n-C12:0) + Glycerol 3-phosphate + H+ | periplasm | 3.1.1.5 | SEED_fig_6666666_289150_peg_3301 | -
Phospholipase A1 (phosphatidylglycerol, n-C12:0) (periplasm) | H2O + Phosphatidylglycerol (didodecanoyl, n-C12:0) -> 2-Acyl-sn-glycero-3-phosphoglycerol (n-C12:0) + Dodecanoate (n-C12:0) + H+ | periplasm | - | SEED_fig_6666666_289150_peg_178 | -
Phospholipase A2 (phosphatidylglycerol, n-C12:0) (periplasm) | H2O + Phosphatidylglycerol (didodecanoyl, n-C12:0) -> 1-Acyl-sn-glycero-3-phosphoglycerol (n-C12:0) + Dodecanoate (n-C12:0) + H+ | periplasm | - | SEED_fig_6666666_289150_peg_178 | -
Lysophospholipase L1 (2-acylglycerophosphoglycerol, n-C12:0) (periplasm) | 1-Acyl-sn-glycero-3-phosphoglycerol (n-C12:0) + H2O -> Dodecanoate (n-C12:0) + Glycerophosphoglycerol + H+ | periplasm | - | SEED_fig_6666666_289150_peg_3301 | -
Cardiolipin synthase (periplasmic, n-C14:0) | 2 Phosphatidylglycerol (ditetradecanoyl, n-C14:0) <-> Cardiolipin (tetratetradecanoyl, n-C14:0) + Glycerol | periplasm | - | SEED_fig_6666666_289150_peg_1479 or SEED_fig_6666666_289150_peg_1748 | -
Cardiolipin hydrolase (periplasm, n-C14:0) | Cardiolipin (tetratetradecanoyl, n-C14:0) + H2O -> H+ + 1,2-ditetradecanoyl-sn-glycerol 3-phosphate + Phosphatidylglycerol (ditetradecanoyl, n-C14:0) | periplasm | - | - | -
Phospholipase A2 (phosphatidate, n-C14:0) (periplasm) | H2O + 1,2-ditetradecanoyl-sn-glycerol 3-phosphate -> 1-tetradecanoyl-sn-glycerol 3-phosphate + H+ + Tetradecanoate (n-C14:0) | periplasm | 3.1.1.4 | SEED_fig_6666666_289150_peg_178 | -
Lysophospholipase L1 (2-acylglycerophosphotidate, n-C14:0) (periplasm) | 1-tetradecanoyl-sn-glycerol 3-phosphate + H2O -> Glycerol 3-phosphate + H+ + Tetradecanoate (n-C14:0) | periplasm | 3.1.1.5 | SEED_fig_6666666_289150_peg_3301 | -
Phospholipase A1 (phosphatidylglycerol, n-C14:0) (periplasm) | H2O + Phosphatidylglycerol (ditetradecanoyl, n-C14:0) -> 2-Acyl-sn-glycero-3-phosphoglycerol (n-C14:0) + H+ + Tetradecanoate (n-C14:0) | periplasm | - | SEED_fig_6666666_289150_peg_178 | -
Phospholipase A2 (phosphatidylglycerol, n-C14:0) (periplasm) | H2O + Phosphatidylglycerol (ditetradecanoyl, n-C14:0) -> 1-Acyl-sn-glycero-3-phosphoglycerol (n-C14:0) + H+ + Tetradecanoate (n-C14:0) | periplasm | - | SEED_fig_6666666_289150_peg_178 | -
Lysophospholipase L1 (2-acylglycerophosphoglycerol, n-C14:0) (periplasm) | 1-Acyl-sn-glycero-3-phosphoglycerol (n-C14:0) + H2O -> Glycerophosphoglycerol + H+ + Tetradecanoate (n-C14:0) | periplasm | - | SEED_fig_6666666_289150_peg_3301 | -
Cardiolipin synthase (periplasmic, n-C14:1) | 2 Phosphatidylglycerol (ditetradec-7-enoyl, n-C14:1) <-> Cardiolipin (tetratetradec-7-enoyl, n-C14:1) + Glycerol | periplasm | - | SEED_fig_6666666_289150_peg_1479 or SEED_fig_6666666_289150_peg_1748 | -
Cardiolipin hydrolase (periplasm, n-C14:1) | Cardiolipin (tetratetradec-7-enoyl, n-C14:1) + H2O -> H+ + 1,2-ditetradec-7-enoyl-sn-glycerol 3-phosphate + Phosphatidylglycerol (ditetradec-7-enoyl, n-C14:1) | periplasm | - | - | -
Phospholipase A2 (phosphatidate, n-C14:1) (periplasm) | H2O + 1,2-ditetradec-7-enoyl-sn-glycerol 3-phosphate -> 1-tetradec-7-enoyl-sn-glycerol 3-phosphate + H+ + Tetradecenoate (n-C14:1) | periplasm | 3.1.1.4 | SEED_fig_6666666_289150_peg_178 | -
Lysophospholipase L1 (2-acylglycerophosphotidate, n-C14:1) (periplasm) | 1-tetradec-7-enoyl-sn-glycerol 3-phosphate + H2O -> Glycerol 3-phosphate + H+ + Tetradecenoate (n-C14:1) | periplasm | 3.1.1.5 | SEED_fig_6666666_289150_peg_3301 | -
Phospholipase A1 (phosphatidylglycerol, n-C14:1) (periplasm) | H2O + Phosphatidylglycerol (ditetradec-7-enoyl, n-C14:1) -> 2-Acyl-sn-glycero-3-phosphoglycerol (n-C14:1) + H+ + Tetradecenoate (n-C14:1) | periplasm | - | SEED_fig_6666666_289150_peg_178 | -
Phospholipase A2 (phosphatidylglycerol, n-C14:1) (periplasm) | H2O + Phosphatidylglycerol (ditetradec-7-enoyl, n-C14:1) -> 1-Acyl-sn-glycero-3-phosphoglycerol (n-C14:1) + H+ + Tetradecenoate (n-C14:1) | periplasm | - | SEED_fig_6666666_289150_peg_178 | -
Lysophospholipase L1 (2-acylglycerophosphoglycerol, n-C14:1) (periplasm) | 1-Acyl-sn-glycero-3-phosphoglycerol (n-C14:1) + H2O -> Glycerophosphoglycerol + H+ + Tetradecenoate (n-C14:1) | periplasm | - | SEED_fig_6666666_289150_peg_3301 | -
Cardiolipin synthase (periplasmic, n-C16:0) | 2 Phosphatidylglycerol (dihexadecanoyl, n-C16:0) <-> Cardiolipin (tetrahexadecanoyl, n-C16:0) + Glycerol | periplasm | - | SEED_fig_6666666_289150_peg_131 or SEED_fig_6666666_289150_peg_1479 or SEED_fig_6666666_289150_peg_1748 | -
Cardiolipin hydrolase (periplasm, n-C16:0) | Cardiolipin (tetrahexadecanoyl, n-C16:0) + H2O -> H+ + 1,2-dihexadecanoyl-sn-glycerol 3-phosphate + Phosphatidylglycerol (dihexadecanoyl, n-C16:0) | periplasm | - | - | -
Phospholipase A2 (phosphatidate, n-C16:0) (periplasm) | H2O + 1,2-dihexadecanoyl-sn-glycerol 3-phosphate -> 1-hexadecanoyl-sn-glycerol 3-phosphate + H+ + Hexadecanoate (n-C16:0) | periplasm | 3.1.1.4 | SEED_fig_6666666_289150_peg_178 | -
Lysophospholipase L1 (2-acylglycerophosphotidate, n-C16:0) (periplasm) | 1-hexadecanoyl-sn-glycerol 3-phosphate + H2O -> Glycerol 3-phosphate + H+ + Hexadecanoate (n-C16:0) | periplasm | 3.1.1.5 | SEED_fig_6666666_289150_peg_3301 | -
Phospholipase A1 (phosphatidylglycerol, n-C16:0) (periplasm) | H2O + Phosphatidylglycerol (dihexadecanoyl, n-C16:0) -> 2-Acyl-sn-glycero-3-phosphoglycerol (n-C16:0) + H+ + Hexadecanoate (n-C16:0) | periplasm | - | SEED_fig_6666666_289150_peg_178 | -
Phospholipase A2 (phosphatidylglycerol, n-C16:0) (periplasm) | H2O + Phosphatidylglycerol (dihexadecanoyl, n-C16:0) -> 1-Acyl-sn-glycero-3-phosphoglycerol (n-C16:0) + H+ + Hexadecanoate (n-C16:0) | periplasm | - | SEED_fig_6666666_289150_peg_178 | -
Lysophospholipase L1 (2-acylglycerophosphoglycerol, n-C16:0) (periplasm) | 1-Acyl-sn-glycero-3-phosphoglycerol (n-C16:0) + H2O -> Glycerophosphoglycerol + H+ + Hexadecanoate (n-C16:0) | periplasm | - | SEED_fig_6666666_289150_peg_3301 | -
Cardiolipin synthase (periplasmic, n-C16:1) | 2 Phosphatidylglycerol (dihexadec-9-enoyl, n-C16:1) <-> Cardiolipin (tetrahexadec-9-enoyl, n-C16:1) + Glycerol | periplasm | - | SEED_fig_6666666_289150_peg_131 or SEED_fig_6666666_289150_peg_1479 or SEED_fig_6666666_289150_peg_1748 | -
Cardiolipin hydrolase (periplasm, n-C16:1) | Cardiolipin (tetrahexadec-9-enoyl, n-C16:1) + H2O -> H+ + 1,2-dihexadec-9-enoyl-sn-glycerol 3-phosphate + Phosphatidylglycerol (dihexadec-9-enoyl, n-C16:1) | periplasm | - | - | -
Phospholipase A2 (phosphatidate, n-C16:1) (periplasm) | H2O + 1,2-dihexadec-9-enoyl-sn-glycerol 3-phosphate -> 1-hexadec-9-enoyl-sn-glycerol 3-phosphate + H+ + Hexadecenoate (n-C16:1) | periplasm | - | SEED_fig_6666666_289150_peg_178 | -
Lysophospholipase L1 (2-acylglycerophosphotidate, n-C16:1) (periplasm) | 1-hexadec-9-enoyl-sn-glycerol 3-phosphate + H2O -> Glycerol 3-phosphate + H+ + Hexadecenoate (n-C16:1) | periplasm | - | SEED_fig_6666666_289150_peg_3301 | -
Phospholipase A1 (phosphatidylglycerol, n-C16:1) (periplasm) | H2O + Phosphatidylglycerol (dihexadec-9-enoyl, n-C16:1) -> 2-Acyl-sn-glycero-3-phosphoglycerol (n-C16:1) + H+ + Hexadecenoate (n-C16:1) | periplasm | - | SEED_fig_6666666_289150_peg_178 | -
Phospholipase A2 (phosphatidylglycerol, n-C16:1) (periplasm) | H2O + Phosphatidylglycerol (dihexadec-9-enoyl, n-C16:1) -> 1-Acyl-sn-glycero-3-phosphoglycerol (n-C16:1) + H+ + Hexadecenoate (n-C16:1) | periplasm | - | SEED_fig_6666666_289150_peg_178 | -
Lysophospholipase L1 (2-acylglycerophosphoglycerol, n-C16:1) (periplasm) | 1-Acyl-sn-glycero-3-phosphoglycerol (n-C16:1) + H2O -> Glycerophosphoglycerol + H+ + Hexadecenoate (n-C16:1) | periplasm | - | SEED_fig_6666666_289150_peg_3301 | -
Cardiolipin synthase (periplasmic, n-C18:0) | 2 Phosphatidylglycerol (dioctadecanoyl, n-C18:0) <-> Cardiolipin (tetraoctadecanoyl, n-C18:0) + Glycerol | periplasm | - | SEED_fig_6666666_289150_peg_131 or SEED_fig_6666666_289150_peg_1479 or SEED_fig_6666666_289150_peg_1748 | -
Cardiolipin hydrolase (periplasm, n-C18:0) | Cardiolipin (tetraoctadecanoyl, n-C18:0) + H2O -> H+ + 1,2-dioctadecanoyl-sn-glycerol 3-phosphate + Phosphatidylglycerol (dioctadecanoyl, n-C18:0) | periplasm | - | - | -
Phospholipase A2 (phosphatidate, n-C18:0) (periplasm) | H2O + 1,2-dioctadecanoyl-sn-glycerol 3-phosphate -> 1-octadecanoyl-sn-glycerol 3-phosphate + H+ + Octadecanoate (n-C18:0) | periplasm | 3.1.1.4 | SEED_fig_6666666_289150_peg_178 | -
Lysophospholipase L1 (2-acylglycerophosphotidate, n-C18:0) (periplasm) | 1-octadecanoyl-sn-glycerol 3-phosphate + H2O -> Glycerol 3-phosphate + H+ + Octadecanoate (n-C18:0) | periplasm | 3.1.1.5 | SEED_fig_6666666_289150_peg_3301 | -
Phospholipase A1 (phosphatidylglycerol, n-C18:0) (periplasm) | H2O + Phosphatidylglycerol (dioctadecanoyl, n-C18:0) -> 2-Acyl-sn-glycero-3-phosphoglycerol (n-C18:0) + H+ + Octadecanoate (n-C18:0) | periplasm | - | SEED_fig_6666666_289150_peg_178 | -
Phospholipase A2 (phosphatidylglycerol, n-C18:0) (periplasm) | H2O + Phosphatidylglycerol (dioctadecanoyl, n-C18:0) -> 1-Acyl-sn-glycero-3-phosphoglycerol (n-C18:0) + H+ + Octadecanoate (n-C18:0) | periplasm | - | SEED_fig_6666666_289150_peg_178 | -
Lysophospholipase L1 (2-acylglycerophosphoglycerol, n-C18:0) (periplasm) | 1-Acyl-sn-glycero-3-phosphoglycerol (n-C18:0) + H2O -> Glycerophosphoglycerol + H+ + Octadecanoate (n-C18:0) | periplasm | - | SEED_fig_6666666_289150_peg_3301 | -
Cardiolipin synthase (periplasmic, n-C18:1) | 2 Phosphatidylglycerol (dioctadec-11-enoyl, n-C18:1) <-> Cardiolipin (tetraoctadec-11-enoyl, n-C18:1) + Glycerol | periplasm | - | SEED_fig_6666666_289150_peg_131 or SEED_fig_6666666_289150_peg_1479 or SEED_fig_6666666_289150_peg_1748 | -
Cardiolipin hydrolase (periplasm, n-C18:1) | Cardiolipin (tetraoctadec-11-enoyl, n-C18:1) + H2O -> H+ + 1,2-dioctadec-11-enoyl-sn-glycerol 3-phosphate + Phosphatidylglycerol (dioctadec-11-enoyl, n-C18:1) | periplasm | - | - | -
Phospholipase A2 (phosphatidate, n-C18:1) (periplasm) | H2O + 1,2-dioctadec-11-enoyl-sn-glycerol 3-phosphate -> 1-octadec-11-enoyl-sn-glycerol 3-phosphate + H+ + Octadecenoate (n-C18:1) | periplasm | - | SEED_fig_6666666_289150_peg_178 | -
Lysophospholipase L1 (2-acylglycerophosphotidate, n-C18:1) (periplasm) | 1-octadec-11-enoyl-sn-glycerol 3-phosphate + H2O -> Glycerol 3-phosphate + H+ + Octadecenoate (n-C18:1) | periplasm | - | SEED_fig_6666666_289150_peg_3301 | -
Phospholipase A1 (phosphatidylglycerol, n-C18:1) (periplasm) | H2O + Phosphatidylglycerol (dioctadec-11-enoyl, n-C18:1) -> 2-Acyl-sn-glycero-3-phosphoglycerol (n-C18:1) + H+ + Octadecenoate (n-C18:1) | periplasm | - | SEED_fig_6666666_289150_peg_178 | -
Phospholipase A2 (phosphatidylglycerol, n-C18:1) (periplasm) | H2O + Phosphatidylglycerol (dioctadec-11-enoyl, n-C18:1) -> 1-Acyl-sn-glycero-3-phosphoglycerol (n-C18:1) + H+ + Octadecenoate (n-C18:1) | periplasm | - | SEED_fig_6666666_289150_peg_178 | -
Lysophospholipase L1 (2-acylglycerophosphoglycerol, n-C18:1) (periplasm) | 1-Acyl-sn-glycero-3-phosphoglycerol (n-C18:1) + H2O -> Glycerophosphoglycerol + H+ + Octadecenoate (n-C18:1) | periplasm | - | SEED_fig_6666666_289150_peg_3301 | -
Phosphatidylglycerol phosphate phosphatase (periplasm, n-C14:0) | H2O + Phosphatidylglycerophosphate (ditetradecanoyl, n-C14:0) -> Phosphatidylglycerol (ditetradecanoyl, n-C14:0) + Phosphate | periplasm | - | - | -
Phosphatidylglycerol phosphate phosphatase (periplasm, n-C14:1) | H2O + Phosphatidylglycerophosphate (ditetradec-7-enoyl, n-C14:1) -> Phosphatidylglycerol (ditetradec-7-enoyl, n-C14:1) + Phosphate | periplasm | - | - | -
Phosphatidylglycerol phosphate phosphatase (periplasm, n-C16:0) | H2O + Phosphatidylglycerophosphate (dihexadecanoyl, n-C16:0) -> Phosphatidylglycerol (dihexadecanoyl, n-C16:0) + Phosphate | periplasm | 3.1.3.27 | SEED_fig_6666666_289150_peg_1249 | -
Phosphatidylglycerol phosphate phosphatase (periplasm, n-C16:1) | H2O + Phosphatidylglycerophosphate (dihexadec-9-enoyl, n-C16:1) -> Phosphatidylglycerol (dihexadec-9-enoyl, n-C16:1) + Phosphate | periplasm | 3.1.3.27 | SEED_fig_6666666_289150_peg_1249 | -
Phosphatidylglycerol phosphate phosphatase (periplasm, n-C18:0) | H2O + Phosphatidylglycerophosphate (dioctadecanoyl, n-C18:0) -> Phosphatidylglycerol (dioctadecanoyl, n-C18:0) + Phosphate | periplasm | 3.1.3.27 | SEED_fig_6666666_289150_peg_1249 | -
Phosphatidylglycerol phosphate phosphatase (periplasm, n-C18:1) | H2O + Phosphatidylglycerophosphate (dioctadec-11-enoyl, n-C18:1) -> Phosphatidylglycerol (dioctadec-11-enoyl, n-C18:1) + Phosphate | periplasm | 3.1.3.27 | SEED_fig_6666666_289150_peg_1249 | -
Phospholipase A1 (phosphatidylethanolamine, n-C12:0) (periplasm) | H2O + Phosphatidylethanolamine (didodecanoyl, n-C12:0) -> 2-Acyl-sn-glycero-3-phosphoethanolamine (n-C12:0) + Dodecanoate (n-C12:0) + H+ | periplasm | - | SEED_fig_6666666_289150_peg_178 | -
Phospholipase A1 (phosphatidylethanolamine, n-C14:0) (periplasm) | H2O + Phosphatidylethanolamine (ditetradecanoyl, n-C14:0) -> 2-Acyl-sn-glycero-3-phosphoethanolamine (n-C14:0) + H+ + Tetradecanoate (n-C14:0) | periplasm | - | SEED_fig_6666666_289150_peg_178 | -
Phospholipase A1 (phosphatidylethanolamine, n-C14:1) (periplasm) | H2O + Phosphatidylethanolamine (ditetradec-7-enoyl, n-C14:1) -> 2-Acyl-sn-glycero-3-phosphoethanolamine (n-C14:1) + H+ + Tetradecenoate (n-C14:1) | periplasm | - | SEED_fig_6666666_289150_peg_178 | -
Phospholipase A1 (phosphatidylethanolamine, n-C16:0) (periplasm) | H2O + Phosphatidylethanolamine (dihexadecanoyl, n-C16:0) -> 2-Acyl-sn-glycero-3-phosphoethanolamine (n-C16:0) + H+ + Hexadecanoate (n-C16:0) | periplasm | 3.1.1.32 | SEED_fig_6666666_289150_peg_178 | -
Phospholipase A1 (phosphatidylethanolamine, n-C16:1) (periplasm) | H2O + Phosphatidylethanolamine (dihexadec-9enoyl, n-C16:1) -> 2-Acyl-sn-glycero-3-phosphoethanolamine (n-C16:1) + H+ + Hexadecenoate (n-C16:1) | periplasm | - | SEED_fig_6666666_289150_peg_178 | -
Phospholipase A1 (phosphatidylethanolamine, n-C18:0) (periplasm) | H2O + Phosphatidylethanolamine (dioctadecanoyl, n-C18:0) -> 2-Acyl-sn-glycero-3-phosphoethanolamine (n-C18:0) + H+ + Octadecanoate (n-C18:0) | periplasm | 3.1.1.32 | SEED_fig_6666666_289150_peg_178 | -
Phospholipase A1 (phosphatidylethanolamine, n-C18:1) (periplasm) | H2O + Phosphatidylethanolamine (dioctadec-11-enoyl, n-C18:1) -> 2-Acyl-sn-glycero-3-phosphoethanolamine (n-C18:1) + H+ + Octadecenoate (n-C18:1) | periplasm | - | SEED_fig_6666666_289150_peg_178 | -
Phospholipase A2 (phosphatidylethanolamine, n-C12:0) (periplasm) | H2O + Phosphatidylethanolamine (didodecanoyl, n-C12:0) -> 1-Acyl-sn-glycero-3-phosphoethanolamine (n-C12:0) + Dodecanoate (n-C12:0) + H+ | periplasm | - | SEED_fig_6666666_289150_peg_178 | -
Lysophospholipase L1 (2-acylglycerophosphoethanolamine, n-C12:0) (periplasm) | 1-Acyl-sn-glycero-3-phosphoethanolamine (n-C12:0) + H2O -> Dodecanoate (n-C12:0) + Sn-Glycero-3-phosphoethanolamine + H+ | periplasm | - | SEED_fig_6666666_289150_peg_3301 | -
Phospholipase A2 (phosphatidylethanolamine, n-C14:0) (periplasm) | H2O + Phosphatidylethanolamine (ditetradecanoyl, n-C14:0) -> 1-Acyl-sn-glycero-3-phosphoethanolamine (n-C14:0) + H+ + Tetradecanoate (n-C14:0) | periplasm | - | SEED_fig_6666666_289150_peg_178 | -
Lysophospholipase L1 (2-acylglycerophosphoethanolamine, n-C14:0) (periplasm) | 1-Acyl-sn-glycero-3-phosphoethanolamine (n-C14:0) + H2O -> Sn-Glycero-3-phosphoethanolamine + H+ + Tetradecanoate (n-C14:0) | periplasm | - | SEED_fig_6666666_289150_peg_3301 | -
Phospholipase A2 (phosphatidylethanolamine, n-C14:1) (periplasm) | H2O + Phosphatidylethanolamine (ditetradec-7-enoyl, n-C14:1) -> 1-Acyl-sn-glycero-3-phosphoethanolamine (n-C14:1) + H+ + Tetradecenoate (n-C14:1) | periplasm | - | SEED_fig_6666666_289150_peg_178 | -
Lysophospholipase L1 (2-acylglycerophosphoethanolamine, n-C14:1) (periplasm) | 1-Acyl-sn-glycero-3-phosphoethanolamine (n-C14:1) + H2O -> Sn-Glycero-3-phosphoethanolamine + H+ + Tetradecenoate (n-C14:1) | periplasm | - | SEED_fig_6666666_289150_peg_3301 | -
Phospholipase A2 (phosphatidylethanolamine, n-C16:0) (periplasm) | H2O + Phosphatidylethanolamine (dihexadecanoyl, n-C16:0) -> 1-Acyl-sn-glycero-3-phosphoethanolamine (n-C16:0) + H+ + Hexadecanoate (n-C16:0) | periplasm | - | SEED_fig_6666666_289150_peg_178 | -
Lysophospholipase L1 (2-acylglycerophosphoethanolamine, n-C16:0) (periplasm) | 1-Acyl-sn-glycero-3-phosphoethanolamine (n-C16:0) + H2O -> Sn-Glycero-3-phosphoethanolamine + H+ + Hexadecanoate (n-C16:0) | periplasm | - | SEED_fig_6666666_289150_peg_3301 | -
Phospholipase A2 (phosphatidylethanolamine, n-C16:1) (periplasm) | H2O + Phosphatidylethanolamine (dihexadec-9enoyl, n-C16:1) -> 1-Acyl-sn-glycero-3-phosphoethanolamine (n-C16:1) + H+ + Hexadecenoate (n-C16:1) | periplasm | - | SEED_fig_6666666_289150_peg_178 | -
Lysophospholipase L1 (2-acylglycerophosphoethanolamine, n-C16:1) (periplasm) | 1-Acyl-sn-glycero-3-phosphoethanolamine (n-C16:1) + H2O -> Sn-Glycero-3-phosphoethanolamine + H+ + Hexadecenoate (n-C16:1) | periplasm | - | SEED_fig_6666666_289150_peg_3301 | -
Phospholipase A2 (phosphatidylethanolamine, n-C18:0) (periplasm) | H2O + Phosphatidylethanolamine (dioctadecanoyl, n-C18:0) -> 1-Acyl-sn-glycero-3-phosphoethanolamine (n-C18:0) + H+ + Octadecanoate (n-C18:0) | periplasm | - | SEED_fig_6666666_289150_peg_178 | -
Lysophospholipase L1 (2-acylglycerophosphoethanolamine, n-C18:0) (periplasm) | 1-Acyl-sn-glycero-3-phosphoethanolamine (n-C18:0) + H2O -> Sn-Glycero-3-phosphoethanolamine + H+ + Octadecanoate (n-C18:0) | periplasm | - | SEED_fig_6666666_289150_peg_3301 | -
Phospholipase A2 (phosphatidylethanolamine, n-C18:1) (periplasm) | H2O + Phosphatidylethanolamine (dioctadec-11-enoyl, n-C18:1) -> 1-Acyl-sn-glycero-3-phosphoethanolamine (n-C18:1) + H+ + Octadecenoate (n-C18:1) | periplasm | - | SEED_fig_6666666_289150_peg_178 | -
Lysophospholipase L1 (2-acylglycerophosphoethanolamine, n-C18:1) (periplasm) | 1-Acyl-sn-glycero-3-phosphoethanolamine (n-C18:1) + H2O -> Sn-Glycero-3-phosphoethanolamine + H+ + Octadecenoate (n-C18:1) | periplasm | - | SEED_fig_6666666_289150_peg_3301 | -

Subsystem: Glycerophospholipid metabolism